One subsystem of bin20.mdl (vicru93/Community-scale-metabolic-modelling-in-AD), a genome-scale metabolic model of an organism or community that the file does not name: 3 reactions and 5 genes.
The model file names no subsystems; reactions are grouped by the subsystem or pathway that their identifiers have in BiGG, VMH, KEGG or MetaCyc, so a group may be only a fragment of its pathway.

1. rxn02527, EC 1.1.1.-
   NADH + H+ + Butanal -> NAD + n-Butanol  (cytosol)
   Genes: bin20.fa_assembly.RAST.CDS.1072_mRNA and bin20.fa_assembly.RAST.CDS.1072

2. Acetoacetate:CoA ligase (AMP-forming), EC 6.2.1.16
   ATP + CoA + Acetoacetate -> PPi + AMP + H+ + Acetoacetyl-CoA  (cytosol)
   Genes: bin20.fa_assembly.RAST.CDS.2810_mRNA and bin20.fa_assembly.RAST.CDS.1375 and bin20.fa_assembly.RAST.CDS.2810

3. 4-Hydroxybutanoate:NAD+ oxidoreductase, EC 1.1.1.61, 1.2.1.16
   4-Hydroxybutanoate + NAD -> NADH + H+ + 4-Oxobutanoate  (cytosol)

Genes: bin20.fa_assembly.RAST.CDS.1072_mRNA, bin20.fa_assembly.RAST.CDS.1072, bin20.fa_assembly.RAST.CDS.2810_mRNA, bin20.fa_assembly.RAST.CDS.1375, bin20.fa_assembly.RAST.CDS.2810

Subsystem: Butanoate metabolism